Pentose phosphate pathway in an organism or community that the file does not name
Subsystem of Peptoniphilus_6 (cgj-tang/MAMBO_MCMC_run), a genome-scale metabolic model of an organism or community that the file does not name. It holds 6 reactions and 6 genes.
The model file names no subsystems; reactions are grouped by the subsystem or pathway that their identifiers have in BiGG, VMH, KEGG or MetaCyc, so a group may be only a fragment of its pathway.

- deoxyribose-5-phosphate <=> Acetaldehyde + Glyceraldehyde3-phosphate in the cytosol_0. 2-Deoxy-D-ribose-5-phosphate acetaldehyde-lyase (EC 4.1.2.4), encoded by kb|g.3379.peg.1479.
- Glyceraldehyde3-phosphate + Sedoheptulose7-phosphate <=> ribose-5-phosphate + D-Xylulose5-phosphate in the cytosol_0. Sedoheptulose-7-phosphate:D-glyceraldehyde-3-phosphate (EC 2.2.1.1), encoded by kb|g.3379.peg.1119.
- ATP + ribose-5-phosphate <=> AMP + PRPP in the cytosol_0. ATP:D-ribose-5-phosphate pyrophosphotransferase (EC 2.7.6.1), encoded by kb|g.3379.peg.350.
- ribose-5-phosphate <=> D-Ribulose5-phosphate in the cytosol_0. D-Ribose-5-phosphate ketol-isomerase (EC 5.3.1.6), encoded by kb|g.3379.peg.1552.
- D-Ribulose5-phosphate <=> D-Xylulose5-phosphate in the cytosol_0. D-Ribulose-5-phosphate 3-epimerase (EC 5.1.3.1), encoded by kb|g.3379.peg.869.
- Glyceraldehyde3-phosphate + Sedoheptulose7-phosphate <=> D-fructose-6-phosphate + D-Erythrose4-phosphate in the cytosol_0. Sedoheptulose-7-phosphate:D-glyceraldehyde-3-phosphate (EC 2.2.1.2), encoded by kb|g.3379.peg.85.